One subsystem of 257309.4 (emmamglass/PATHGENN), a genome-scale metabolic model of Corynebacterium diphtheriae NCTC 13129: 7 reactions and 5 genes.
The model file names no subsystems; reactions are grouped by the subsystem or pathway that their identifiers have in BiGG, VMH, KEGG or MetaCyc, so a group may be only a fragment of its pathway.
Gene identifiers with a prefix, such as cdi:DIP0789, appear to be sequence matches in KEGG and can belong to other species.

- cis-2-Methyl-5-isopropylhexa-2,5-dienoyl-CoA + H2O <-> 3-Hydroxy-2,6-dimethyl-5-methylene-heptanoyl-CoA in the cytosol. cis-2-Methyl-5-isopropylhexa-2,5-dienoyl-CoA hydro-lyase (EC 4.2.1.17), encoded by cdi:DIP0789 or cdp:CD241_0797.
- trans-2-Methyl-5-isopropylhexa-2,5-dienoyl-CoA + H2O <-> 3-Hydroxy-2,6-dimethyl-5-methylene-heptanoyl-CoA in the cytosol. trans-2-Methyl-5-isopropylhexa-2,5-dienoyl-CoA hydro-lyase (EC 4.2.1.17), encoded by cdi:DIP0789 or cdp:CD241_0797.
- (4S,7R)-4-Isopropenyl-7-methyl-2-oxo-oxepanone + H2O -> (3S)-6-Hydroxy-3-isopropenyl-heptanoate + H+ in the cytosol. 4-isopropenyl-7-methyloxepan-2-one lactonohydrolase (EC 3.1.1.83), encoded by lmoi:VV02_16325.
- (+)-Limonene + NADPH + O2 + H+ -> Limonene oxide + H2O + NADP in the cytosol. limonene,NADPH:oxygen oxidoreductase (EC 1.14.13.107), encoded by sphb:EP837_02941 or paut:Pdca_35290.
- Limonene + NADH + O2 + H+ -> (4S)-Limonene-1,2-epoxide + H2O + NAD in the cytosol. (S)-limonene,NADH:oxygen oxidoreductase (EC 1.14.13.107), encoded by sphb:EP837_02941 or paut:Pdca_35290.
- NADH + O2 + H+ + (+)-Limonene -> H2O + NAD + Limonene oxide in the cytosol. Limonene 1,2-Monooxygenase (EC 1.14.13.107), encoded by sphb:EP837_02941 or paut:Pdca_35290.
- NADPH + O2 + H+ + Limonene -> H2O + NADP + (4S)-Limonene-1,2-epoxide in the cytosol. (S)-limonene,NADPH:oxygen oxidoreductase (EC 1.14.13.107), encoded by sphb:EP837_02941 or paut:Pdca_35290.

Genes: cdi:DIP0789, cdp:CD241_0797, lmoi:VV02_16325, sphb:EP837_02941, paut:Pdca_35290

Subsystem: Limonene and pinene degradation